One subsystem of SRR9275410.asm1 (Gibbons-Lab/2021_microbiome_course_data), a genome-scale metabolic model of an organism or community that the file does not name: 41 reactions and 24 genes.
The model file names no subsystems; reactions are grouped by the subsystem or pathway that their identifiers have in BiGG, VMH, KEGG or MetaCyc, so a group may be only a fragment of its pathway.

1. 2-Acetolactate methylmutase
   (S)-2-Acetolactate -> 2-Oxo-3-hydroxyisovalerate  (cytosol)
   Genes: k141_89_58

2. (R)-2,3-Dihydroxy-3-methylbutanoate:NADP+ oxidoreductase
   (R)-2,3-Dihydroxy-3-methylbutanoate + NADP+ <-> 2-Oxo-3-hydroxyisovalerate + H+ + NADPH  (cytosol)
   Genes: k141_89_58

3. 2 methylbutanal dehydrogenase acid forming
   2 methylbutyraldehyde + H2O + NAD+ <-> 2 methyl butanoic acid + 2 H+ + NADH  (cytosol)

4. Acetolactate synthase, EC 2.2.1.6
   (S)-2-Acetolactate + Thiamine diphosphate <-> Hydroxy ethyl Thiamin diphosphate + Pyruvate  (cytosol)
   Genes: k141_70_157

5. O3-Acetyl-L-serine acetate-lyase (adding hydrogen sulfide)
   O-Acetyl-L-serine + Reduced thioredoxin + Thiosulfate -> Acetate + L-Cysteine + Sulfite + Oxidized thioredoxin + H+  (cytosol)
   Genes: k141_62_19

6. Aspartate transaminase
   2-Oxoglutarate + L-Cysteine -> L-Glutamate + Mercaptopyruvate  (cytosol)
   Genes: k141_9_5

7. Aminopeptidase
   Ala L glu L + H2O <-> L-Alanine + L-Glutamate  (cytosol)
   Genes: k141_30_98

8. L-alanine dehydrogenase, EC 1.4.1.1
   L-Alanine + H2O + NAD+ -> H+ + NADH + Ammonium + Pyruvate  (cytosol)
   Genes: k141_18_10

9. Aminopeptidase
   Ala L asp L + H2O <-> L-Alanine + L-Aspartate  (cytosol)
   Genes: k141_30_98

10. Aminopeptidase
   H2O + H+ + Met L ala L C8H16N2O3S <-> L-Alanine + L-Methionine  (cytosol)
   Genes: k141_30_98

11. Aminopeptidase
   Gly asp L + H2O <-> L-Aspartate + Glycine  (cytosol)
   Genes: k141_30_98

12. Argininosuccinate synthase, reversible
   L-Aspartate + ATP + L-Citrulline -> AMP + N(omega)-(L-Arginino)succinate + Diphosphate + H+  (cytosol)
   Genes: k141_62_114

13. Aminopeptidase
   Gly asn L + H2O <-> L-Asparagine + Glycine  (cytosol)
   Genes: k141_30_98

14. Aminopeptidase
   Gly glu L + H2O <-> L-Glutamate + Glycine  (cytosol)
   Genes: k141_30_98

15. Ornithine transacetylase, EC 2.3.1.35
   N2-Acetyl-L-ornithine + L-Glutamate <-> N-Acetyl-L-glutamate + Ornithine  (cytosol)
   Genes: k141_62_109

16. Ornithine carbamoyltransferase
   Carbamoyl phosphate + Ornithine <-> L-Citrulline + H+ + Phosphate  (cytosol)
   Genes: k141_62_112

17. Aminopeptidase
   Gly pro L C7H12N2O3 + H2O -> Glycine + H+ + L-Proline  (cytosol)
   Genes: k141_30_98

18. Aminopeptidase
   H2O + Proline-histidine-glutamine tripeptide -> L-Glutamate + L-Histidine + L-Proline  (cytosol)
   Genes: k141_30_98

19. Aminopeptidase
   H2O + Serine-glutamine-glycine tripeptide -> L-Glutamate + Glycine + L-Serine  (cytosol)
   Genes: k141_30_98

20. Carbamoyl-phosphate synthase (glutamine-hydrolysing)
   2 ATP + L-Glutamine + H2O + Bicarbonate -> 2 ADP + Carbamoyl phosphate + L-Glutamate + 2 H+ + Phosphate  (cytosol)
   Genes: k141_3_25 and k141_3_26

21. Chorismate synthase
   5-O-(1-Carboxyvinyl)-3-phosphoshikimate -> Chorismate + Phosphate  (cytosol)
   Genes: k141_51_95

22. Cystathionine gamma-lyase
   O-Acetyl-L-serine + L-Homocysteine -> Acetate + L-Cystathionine + H+  (cytosol)
   Genes: k141_62_20

23. 3-dehydroquinate synthase
   2-Dehydro-3-deoxy-D-arabino-heptonate 7-phosphate -> 3-Dehydroquinate + Phosphate  (cytosol)
   Genes: k141_51_96

24. Homoserine kinase
   ATP + L-Homoserine -> ADP + O-Phospho-L-homoserine + H+  (cytosol)
   Genes: k141_9_18

25. 3-isopropylmalate dehydrogenase
   3-Carboxy-2-hydroxy-4-methylpentanoate + NAD+ -> (2S)-2-isopropyl-3-oxosuccinate + H+ + NADH  (cytosol)
   Genes: k141_64_11

26. (2S)-2-isopropyl-3-oxosuccinate decarboxylation (spontaneous)
   (2S)-2-isopropyl-3-oxosuccinate + H+ -> 4-Methyl-2-oxopentanoate + CO2  (cytosol)

27. L-Histidinol NAD oxidoreductase
   L-Histidinol + NAD+ -> H+ + L-Histidinal + NADH  (cytosol)
   Genes: k141_2_4

28. L-Histidinal NAD oxidoreductase
   H2O + L-Histidinal + NAD+ -> 2 H+ + L-Histidine + NADH  (cytosol)
   Genes: k141_2_4

29. 5-methyltetrahydropteroyltriglutamate methyltransferase
   S-Adenosyl-L-homocysteine + H+ + 5 Methyltetrahydropteroyltri L glutamate C25H36N8O12 <-> S-Adenosyl-L-methionine + Tetrahydropteroyltri L glutamate C24H34N8O12  (cytosol)
   Genes: k141_66_19

30. Pyridoxal-5-phosphate synthase
   Glyceraldehyde 3-phosphate + L-Glutamine + Alpha-D-Ribose 5-phosphate -> L-Glutamate + 3 H2O + H+ + Phosphate + Pyridoxal 5'-phosphate  (cytosol)
   Genes: k141_62_31 and k141_62_32

31. Pyridoxal-5-phosphate synthase
   Glyceraldehyde 3-phosphate + L-Glutamine + D-Ribulose 5-phosphate -> L-Glutamate + 3 H2O + H+ + Phosphate + Pyridoxal 5'-phosphate  (cytosol)
   Genes: k141_62_31

32. Phosphoribosyl-ATP pyrophosphatase
   H2O + 1-(5-Phosphoribosyl)-ATP -> Diphosphate + 1-(5-Phosphoribosyl)-AMP + H+  (cytosol)
   Genes: k141_79_35

33. 2 oxobutanoyl coa phosphotransacetylation
   2-Methylbutanoyl-CoA + Phosphate -> 2 methylbutanoyl p + CoA  (cytosol)
   Genes: k141_88_13

34. 2 methylbutanoyl p acyl kinase
   2 methylbutanoyl p + ADP -> 2 methyl butanoic acid + ATP  (cytosol)
   Genes: k141_88_14

35. Isovaleryl coa phosphotransacetylation
   Isovaleryl-CoA + Phosphate -> CoA + Isovaleryl phosphate  (cytosol)
   Genes: k141_88_13

36. Isovaleryl p acyl kinase
   ADP + Isovaleryl phosphate -> 3 methylbutanoic acid + ATP  (cytosol)
   Genes: k141_88_14

37. Isobutyryl phosphotransacetylase
   Isobutyryl-CoA + Phosphate -> CoA + Isobutyryl phosphate  (cytosol)
   Genes: k141_88_13

38. Isobutyryl p acyl kinase
   ADP + Isobutyryl phosphate -> 2 methylpropanoic acid + ATP  (cytosol)
   Genes: k141_88_14

39. 2 methylpropanoic acid transport H symport
   2 methylpropanoic acid [cytosol] + H+ [cytosol] <-> 2 methylpropanoic acid [extracellular space] + H+ [extracellular space]

40. Phospho-threonine phosphatase
   H2O + L-Threonine O-3-phosphate <-> Phosphate + L-Threonine  (cytosol)
   Genes: k141_46_73

41. Phenylpyruvate oxidation chemical
   O2 + Phenylpyruvate -> Benzaldehyde + H+ + Oxalate  (cytosol)

Subsystem: Amino Acid Metabolism